Cardiolipin Biosynthesis CL(14:0/18:2(9Z,12Z)/18:0/22:6(4Z,7Z,10Z,13Z,16Z,19Z)) (PW202839)

Organism: Homo sapiens
Category: Metabolic

Summary
Cardiolipin (CL) is an important component of the inner mitochondrial membrane where it constitutes about 20% of the total lipid composition. It is essential for the optimal function of numerous enzymes that are involved in mitochondrial energy metabolism (Wikipedia). Cardiolipin biosynthesis occurs mainly in the mitochondria, but there also exists an alternative synthesis route for CDP-diacylglycerol that takes place in the endoplasmic reticulum. This second route may supplement this pathway. All membrane-localized enzymes are coloured dark green in the image. First, dihydroxyacetone phosphate (or glycerone phosphate) from glycolysis is used by the cytosolic enzyme glycerol-3-phosphate dehydrogenase [NAD(+)] to synthesize sn-glycerol 3-phosphate. Second, the mitochondrial outer membrane enzyme glycerol-3-phosphate acyltransferase esterifies an acyl-group to the sn-1 position of sn-glycerol 3-phosphate to form 1-acyl-sn-glycerol 3-phosphate (lysophosphatidic acid or LPA). Third, the enzyme 1-acyl-sn-glycerol-3-phosphate acyltransferase converts LPA into phosphatidic acid (PA or 1,2-diacyl-sn-glycerol 3-phosphate) by esterifying an acyl-group to the sn-2 position of the glycerol backbone. PA is then transferred to the inner mitochondrial membrane to continue cardiolipin synthesis. Fourth, magnesium-dependent phosphatidate cytidylyltransferase catalyzes the conversion of PA into CDP-diacylglycerol. Fifth, CDP-diacylglycerol--glycerol-3-phosphate 3-phosphatidyltransferase synthesizes phosphatidylglycerophosphate (PGP). Sixth, phosphatidylglycerophosphatase and protein-tyrosine phosphatase dephosphorylates PGP to form phosphatidylglycerol (PG). Last, cardiolipin synthase catalyzes the synthesis of cardiolipin by transferring a phosphatidyl group from a second CDP-diacylglycerol to PG. It requires a divalent metal cation cofactor.

Reactions among these elements
1. Dihydroxyacetone phosphate + NADH => Glycerol 3-phosphate + NAD; catalysed by Glycerol-3-phosphate dehydrogenase [NAD(+)], cytoplasmic (GPD1)
2. CDP-DG(14:0/18:2(9Z,12Z)) + Glycerol 3-phosphate => PGP(14:0/18:2(9Z,12Z)) + Cytidine monophosphate; catalysed by CDP-diacylglycerol--glycerol-3-phosphate 3-phosphatidyltransferase, mitochondrial
3. Tetradecanoyl-CoA  + Glycerol 3-phosphate => Coenzyme A + LysoPA(14:0/0:0); catalysed by Glycerol-3-phosphate acyltransferase (GPAM), glycerol-3-phosphate acyltransferase
4. LysoPA(14:0/0:0) + Linoleoyl-CoA => Coenzyme A + PA(14:0/18:2(9Z,12Z)); catalysed by 1-Acyl-sn-glycerol-3-phosphate acyltransferase epsilon

Proteins
Glycerol-3-phosphate dehydrogenase [NAD(+)], cytoplasmic (GPD1, P21695); 1-Acyl-sn-glycerol-3-phosphate acyltransferase epsilon (AGPAT5, Q9NUQ2); Phosphatidate cytidylyltransferase 2 (CDS2, O95674); CDP-diacylglycerol--glycerol-3-phosphate 3-phosphatidyltransferase, mitochondrial (PGS1, Q32NB8); Phosphatidylglycerophosphatase and protein-tyrosine phosphatase 1 (PTPMT1, Q8WUK0); Cardiolipin synthase (CRLS1, Q9UJA2); Glycerol-3-phosphate acyltransferase

Genes in the diagram
GPAM

Metabolites
CDP-DG(14:0/18:2(9Z,12Z)); CDP-DG(18:0/22:6(4Z,7Z,10Z,13Z,16Z,19Z)); Coenzyme A; Cytidine monophosphate; Cytidine triphosphate; Dihydroxyacetone phosphate; Glycerol 3-phosphate; Hydrogen Ion; Linoleoyl-CoA; LysoPA(14:0/0:0); NAD; NADH; PA(14:0/18:2(9Z,12Z)); PG(16:0/16:0); PGP(14:0/18:2(9Z,12Z)); Phosphate; Pyrophosphate; Tetradecanoyl-CoA ; Water

References
PMID 16678169, PMID 21173190, PMID 22409430, PMID 16460752